One subsystem of AGORA2 Pseudomonas stutzeri DSM 10701, a genome-scale metabolic model of Pseudomonas stutzeri DSM 10701, version 2.01: 13 reactions and 14 genes.
Reactions are grouped by the subsystem they have in other AGORA2 strains.

- L-aspartate + H2O + O2 → Hydrogen peroxide + Ammonium + Oxaloacetate in the cytoplasm. L-aspartate oxidase (EC 1.4.3.16), encoded by PSJM300_RS04790. MetaNetX MNXR81763.
- L-aspartate + Fumarate → H+ + Iminoaspartate + Succinate in the cytoplasm. L-aspartate oxidase (EC 1.4.3.16), no gene assigned.
- Dihydroxyacetone phosphate + Iminoaspartate → 2 H2O + phosphate + quinolinate(2-) in the cytoplasm. quinolinate synthase (EC 4.1.99.-), encoded by 1123519.7.1486.peg. MetaNetX MNXR84092.
- 2 H+ + 5-Phospho-alpha-D-ribose 1-diphosphate + quinolinate(2-) → CO2 + Nicotinate D-ribonucleotide + Diphosphate in the cytoplasm. Nicotinate-Nucleotide Diphosphorylase (Carboxylating) (EC 2.4.2.19), encoded by 1123519.7.695.peg. Rhea 12736; KEGG R03348; MetaNetX MNXR101980.
- ATP + H+ + Nicotinate D-ribonucleotide → Deamino-NAD+ + Diphosphate in the cytoplasm. Nicotinate-Nucleotide Adenylyltransferase (EC 2.7.7.1, 2.7.7.18), encoded by 1123519.7.3478_4.peg. Rhea 22863; KEGG R03005; MetaNetX MNXR101978.
- ATP + Deamino-NAD+ + Ammonium → AMP + H+ + NAD+ + Diphosphate in the cytoplasm. NAD synthase (nh3) (EC 6.3.1.5, 6.3.5.1), encoded by 1123519.7.2423.peg. Rhea 21191; KEGG R00189; MetaNetX MNXR101897.
- 5,6-Dimethylbenzimidazole + Nicotinate D-ribonucleotide → N1-(5-Phospho-alpha-D-ribosyl)-5,6-dimethylbenzimidazole + H+ + Nicotinate in the cytoplasm. Nicotinate-nucleotide dimethylbenzimidazole phosphoribosyltransferase (EC 2.4.2.21), encoded by PSJM300_RS15975. MetaNetX MNXR3837.
- H+ + Nicotinate + 5-Phospho-alpha-D-ribose 1-diphosphate → Nicotinate D-ribonucleotide + Diphosphate in the cytoplasm. NAPRTase (EC 2.4.2.11), encoded by PSJM300_RS14555. MetaNetX MNXR101910.
- L-aspartate + O2 → Hydrogen peroxide + H+ + Iminoaspartate in the cytoplasm. L-aspartate oxidase (EC 1.4.3.16), encoded by 1123519.7.967.peg. MetaNetX MNXR81767.
- ATP + NAD+ → ADP + H+ + NADP+ in the cytoplasm. NAD Kinase (EC 2.7.1.23), encoded by PSJM300_RS11765. Rhea 18632; KEGG R00104; MetaNetX MNXR101882.
- dTTP + NAD+ → dTDP + H+ + NADP+ in the cytoplasm. NAD kinase (dTTP) (EC 2.7.1.23), encoded by PSJM300_RS11765. MetaNetX MNXR94325.
- ADP + H+ + NMN → ATP + N-Ribosylnicotinamide in the cytoplasm. NMN phosphatase (EC 3.1.3.2), encoded by PSJM300_RS09035. MetaNetX MNXR4644.
- NAD+ + NADPH ⇌ NADH + NADP+ in the cytoplasm. NAD(P) transhydrogenase (B-specific) (EC 1.6.1.1), encoded by PSJM300_RS12705 or PSJM300_RS00750 or PSJM300_RS00755 or PSJM300_RS00745. MetaNetX MNXR3771.

Genes: PSJM300_RS04790, 1123519.7.967.peg, PSJM300_RS11765, 1123519.7.2423.peg, PSJM300_RS14555, PSJM300_RS09035, 1123519.7.3478_4.peg, PSJM300_RS15975, 1123519.7.695.peg, 1123519.7.1486.peg, PSJM300_RS12705, PSJM300_RS00750, PSJM300_RS00755, PSJM300_RS00745

Subsystem: NAD metabolism